Galactose Degradation/Leloir Pathway (SMP0427074)

Organism: Mesorhizobium loti MAFF303099
Category: Metabolite Pathway / Metabolic
Propagated by homology from SMP0000903

Summary
The degradation of galactose, also known as Leloir pathway, requires 3 main enzymes once Beta-D-galactose has been converted to galactose through an Aldose-1-epimerase. These are: galactokinase , galactose-1-phosphate uridylyltransferase and UDP-glucose 4-epimerase. Beta-D-galactose can be uptaken from the environment through a galactose proton symporter. It can also be produced by lactose degradation involving a lactose permease to uptake lactose from the environment and a beta-galactosidase to turn lactose into Beta-D-galactose. Galactose is degraded through the following process: Beta-D-galactose is introduced into the cytoplasm through a galactose proton symporter, or it can be synthesized from an alpha lactose that is introduced into the cytoplasm through a lactose permease. Alpha lactose interacts with water through a beta-galactosidase resulting in a beta-D-glucose and beta-D-galactose. Beta-D-galactose is isomerized into D-galactose. D-Galactose undergoes phosphorylation through a galactokinase, hence producing galactose 1 phosphate. On the other side of the pathway, a gluose-1-phosphate (product of the interaction of alpha-D-glucose 6-phosphate with a phosphoglucomutase resulting in a alpha-D-glucose-1-phosphate, an isomer of Glucose 1-phosphate, or an isomer of Beta-D-glucose 1-phosphate) interacts with UTP and a hydrogen ion in order to produce a uridine diphosphate glucose. This is followed by the interaction of galactose-1-phosphate with an established amount of uridine diphosphate glucose through a galactose-1-phosphate uridylyltransferase, which in turn output a glucose-1-phosphate and a uridine diphosphate galactose. The glucose -1-phosphate is transformed into a uridine diphosphate glucose through UTP--glucose-1-phosphate uridylyltransferase. The product, uridine diphosphate glucose, can undergo a reversible reaction in which it can be turned into uridine diphosphategalactose through an UDP-glucose 4-epimerase, and so the cycle can keep going as long as more lactose or galactose is imported into the cell.